One subsystem of DF (cumbof/muODE), a genome-scale metabolic model of an organism or community that the file does not name: 5 reactions and 1 gene.

reaction | equation | compartment | EC | gene rule | PMID
acyl-CoA oxidase (octadecanoyl-CoA), peroxisomal | H+ + O2 + strcoa -> H2O2 + (2E)-Octadecenoyl-CoA | cytosol | 1.3.3.6 | CP102279_1_2874 | -
acyl-CoA oxidase (hexadecanoyl-CoA), peroxisomal | O2 + Palmitoyl-CoA -> H2O2 + (2E)-Hexadecenoyl-CoA | cytosol | 1.3.3.6 | CP102279_1_2874 | -
acyl-CoA oxidase | O2 + Myristoyl-CoA -> H2O2 + (2E)-Tetradecenoyl-CoA | cytosol | 1.3.3.6 | CP102279_1_2874 | -
acyl-CoA oxidase (dodecanoyl-CoA), peroxisomal | O2 + Lauroyl-CoA -> H2O2 + (2E)-Dodecenoyl-CoA | cytosol | 1.3.3.6 | CP102279_1_2874 | -
acyl-CoA oxidase (decanoyl-CoA), peroxisomal | O2 + Decanoyl-CoA -> H2O2 + (2E)-Decenoyl-CoA | cytosol | 1.3.3.6 | CP102279_1_2874 | -

Subsystem: crotonyl-CoA/ethylmalonyl-CoA/hydroxybutyryl-CoA cycle (engineered)